# Cardiolipin Biosynthesis CL(18:1(9Z)/22:5(7Z,10Z,13Z,16Z,19Z)/22:6(4Z,7Z,10Z,13Z,16Z,19Z)/14:0) (PW299348)

Organism: Mus musculus
Category: Metabolic
Propagated by homology from PW217921

## Description
Cardiolipin (CL) is an important component of the inner mitochondrial membrane where it constitutes about 20% of the total lipid composition. It is essential for the optimal function of numerous enzymes that are involved in mitochondrial energy metabolism (Wikipedia). Cardiolipin biosynthesis occurs mainly in the mitochondria, but there also exists an alternative synthesis route for CDP-diacylglycerol that takes place in the endoplasmic reticulum. This second route may supplement this pathway. All membrane-localized enzymes are coloured dark green in the image. First, dihydroxyacetone phosphate (or glycerone phosphate) from glycolysis is used by the cytosolic enzyme glycerol-3-phosphate dehydrogenase [NAD(+)] to synthesize sn-glycerol 3-phosphate. Second, the mitochondrial outer membrane enzyme glycerol-3-phosphate acyltransferase esterifies an acyl-group to the sn-1 position of sn-glycerol 3-phosphate to form 1-acyl-sn-glycerol 3-phosphate (lysophosphatidic acid or LPA). Third, the enzyme 1-acyl-sn-glycerol-3-phosphate acyltransferase converts LPA into phosphatidic acid (PA or 1,2-diacyl-sn-glycerol 3-phosphate) by esterifying an acyl-group to the sn-2 position of the glycerol backbone. PA is then transferred to the inner mitochondrial membrane to continue cardiolipin synthesis. Fourth, magnesium-dependent phosphatidate cytidylyltransferase catalyzes the conversion of PA into CDP-diacylglycerol. Fifth, CDP-diacylglycerol--glycerol-3-phosphate 3-phosphatidyltransferase synthesizes phosphatidylglycerophosphate (PGP). Sixth, phosphatidylglycerophosphatase and protein-tyrosine phosphatase dephosphorylates PGP to form phosphatidylglycerol (PG). Last, cardiolipin synthase catalyzes the synthesis of cardiolipin by transferring a phosphatidyl group from a second CDP-diacylglycerol to PG. It requires a divalent metal cation cofactor.

## Proteins
Glycerol-3-phosphate dehydrogenase [NAD(+)], cytoplasmic (Gpd1, P13707); Glycerol-3-phosphate dehydrogenase [NAD(+)], cytoplasmic (Gpd1, Q5DTS5); 1-Acyl-sn-glycerol-3-phosphate acyltransferase epsilon (Agpat5, Q9D1E8); 1-acyl-sn-glycerol-3-phosphate acyltransferase epsilon (Agpat5, Q8CGN6); Phosphatidate cytidylyltransferase 2 (Cds2, Q99L43); Phosphatidate cytidylyltransferase 2 (Cds2, Q6NSU1); CDP-diacylglycerol--glycerol-3-phosphate 3-phosphatidyltransferase, mitochondrial (Pgs1, Q8BHF7); CDP-diacylglycerol--glycerol-3-phosphate 3-phosphatidyltransferase, mitochondrial (Pgs1, Q8R4R7); Phosphatidylglycerophosphatase and protein-tyrosine phosphatase 1 (Ptpmt1, Q66GT5); Phosphatidylglycerophosphatase and protein-tyrosine phosphatase 1 (Ptpmt1, Q9D622); Glycerol-3-phosphate acyltransferase; Cardiolipin synthase

## Genes in the diagram
Gpam, Crls1

## Metabolites
CDP-DG(18:1(9Z)/22:5(7Z,10Z,13Z,16Z,19Z)); Clupanodonoyl-CoA; Coenzyme A; Cytidine monophosphate; Cytidine triphosphate; Dihydroxyacetone phosphate; Glycerol 3-phosphate; Hydrogen Ion; LysoPA(18:1(9Z)/0:0); NAD; NADH; Oleoyl-CoA; PA(18:1(9Z)/22:5(7Z,10Z,13Z,16Z,19Z)); PG(16:0/16:0); PGP(18:1(9Z)/22:5(7Z,10Z,13Z,16Z,19Z)); Phosphate; Pyrophosphate; Water

## Reactions among these elements
1. Dihydroxyacetone phosphate + NADH => Glycerol 3-phosphate + NAD; enzyme: Glycerol-3-phosphate dehydrogenase [NAD(+)], cytoplasmic (Gpd1)
2. Oleoyl-CoA + Glycerol 3-phosphate => Coenzyme A + LysoPA(18:1(9Z)/0:0); enzyme: Glycerol-3-phosphate acyltransferase (Gpam), glycerol-3-phosphate acyltransferase
3. LysoPA(18:1(9Z)/0:0) + Clupanodonoyl-CoA => PA(18:1(9Z)/22:5(7Z,10Z,13Z,16Z,19Z)) + Coenzyme A; enzyme: 1-Acyl-sn-glycerol-3-phosphate acyltransferase epsilon (Agpat5)
4. Cytidine triphosphate + PA(18:1(9Z)/22:5(7Z,10Z,13Z,16Z,19Z)) => Pyrophosphate + CDP-DG(18:1(9Z)/22:5(7Z,10Z,13Z,16Z,19Z)); enzyme: Phosphatidate cytidylyltransferase 2 (Cds2)
5. CDP-DG(18:1(9Z)/22:5(7Z,10Z,13Z,16Z,19Z)) + Glycerol 3-phosphate => PGP(18:1(9Z)/22:5(7Z,10Z,13Z,16Z,19Z)) + Cytidine monophosphate; enzyme: CDP-diacylglycerol--glycerol-3-phosphate 3-phosphatidyltransferase, mitochondrial (Pgs1)